Carotenoid biosynthesis in an organism or community that the file does not name
Subsystem of TBhypo2152_SEED_model (joshamilton/Hamilton_acI_2017), a genome-scale metabolic model of an organism or community that the file does not name. It holds 3 reactions and 1 gene.
The model file names no subsystems; reactions are grouped by the subsystem or pathway that their identifiers have in BiGG, VMH, KEGG or MetaCyc, so a group may be only a fragment of its pathway.

1. Geranylgeranyl-diphosphate:geranylgeranyl-diphosphate (rxn01489_c0), EC 2.5.1.32
   2 Geranylgeranyl diphosphate -> PPi + Prephytoene diphosphate  (cytosol_0)
   Genes: TBhypo2152_CDS_1613

2. prephytoene diphosphate:geranylgeranyl-diphosphate (rxn05031_c0), EC 2.5.1.32
   Prephytoene diphosphate -> Phytoene + PPi  (cytosol_0)
   Genes: TBhypo2152_CDS_1613

3. prephytoene diphosphate:geranylgeranyl-diphosphate (rxn02945_c0), EC 2.5.1.32
   Prephytoene diphosphate -> 15-cis-Phytoene + PPi  (cytosol_0)
   Genes: TBhypo2152_CDS_1613